One subsystem of AGORA2 Klebsiella pneumoniae VAKPC278, a genome-scale metabolic model of Klebsiella pneumoniae VAKPC278, version 2.01: 15 reactions and 27 genes.
Reactions are grouped by the subsystem they have in other AGORA2 strains.

1. Acetyl-CoA:acetoacetyl-CoA transferase, reversible, EC 2.8.3.8
   Acetoacetyl-CoA + Acetate <=> Acetoacetate + Acetyl-CoA  (cytoplasm)
   Genes: Y976_RS20665 and Y976_RS20665

2. (R)-3-Hydroxybutanoate:NAD+ oxidoreductase, EC 1.1.1.30
   (R)-3-hydroxybutyrate + NAD+ <=> Acetoacetate + H+ + NADH  (cytoplasm)
   Genes: Y976_RS19235 or Y976_RS00240 or Y976_RS21165 or WP_002908202.1

3. acetoin dehydrogenase complex, EC 2.3.1.190
   (R)-Acetoin + CoA + NAD+ <=> Acetaldehyde + Acetyl-CoA + H+ + NADH  (cytoplasm)
   Genes: unknown genes and Y976_RS04125 and Y976_RS04120

4. Acetyl-CoA:butyrate-CoA transferase, reversible, EC 2.8.3.8
   Acetate + Butanoyl-CoA <=> Acetyl-CoA + Butyrate  (cytoplasm)
   Genes: Y976_RS20665 and Y976_RS20665

5. acetolactate decarboxylase, EC 4.1.1.5
   (S)-2-Acetolactate + H+ => (R)-Acetoin + CO2  (cytoplasm)
   Genes: WP_002908205.1 or Y976_RS19225

6. R R butanediol dehydrogenase, EC 1.1.1.4
   R R 2 3 Butanediol + NAD+ <=> (R)-Acetoin + H+ + NADH  (cytoplasm)
   Genes: Y976_RS19215

7. Glutaconyl-1-CoA carboxy-lyase
   Glutaconoyl-CoA <=> crotonoyl-CoA(4-) + CO2  (cytoplasm)
   Genes: WP_004159719.1

8. acyl-CoA dehydrogenase (butanoyl-CoA), EC 1.3.8.1
   crotonoyl-CoA(4-) + H+ + NADH <=> Butanoyl-CoA + NAD+  (cytoplasm)
   Genes: Y976_RS18985 or Y976_RS04285

9. acyl-CoA dehydrogenase (butanoyl-CoA)
   Butanoyl-CoA + FAD => crotonoyl-CoA(4-) + FADH2  (cytoplasm)
   Genes: WP_004152018.1 or Y976_RS03570 or WP_004151338.1 or Y976_RS03560

10. glutaryl-CoA dehydrogenase, EC 1.3.8.6
   FAD + glutaryl-CoA(5-) + H+ => crotonoyl-CoA(4-) + CO2 + FADH2  (cytoplasm)

11. malate decarboxylating oxidoreductase (decarboxylating), EC 1.1.1.83
   D-Malate + NAD+ => CO2 + NADH + Pyruvate  (cytoplasm)
   Genes: (Y976_RS23875 or Y976_RS22705) and (Y976_RS22705 or Y976_RS23875)

12. acetoacetyl-CoA reductase reversible
   Acetoacetyl-CoA + H+ + NADPH => (S)-3-hydroxybutanoyl-CoA(4-) + NADP+  (cytoplasm)
   Genes: WP_004151181.1 or Y976_RS19245 or Y976_RS19245 or WP_004151181.1

13. (S)-3-Hydroxybutanoyl-coa[c] 3-epimerase, EC 5.1.2.3
   (S)-3-hydroxybutanoyl-CoA(4-) <=> (R)-3-hydroxybutanoyl-CoA(4-)  (cytoplasm)
   Genes: Y976_RS07950 or Y976_RS15925 or Y976_RS07950 or Y976_RS15925

14. succinate-semialdehyde dehydrogenase (NAD), reversible, EC 1.2.1.16, 1.2.1.24
   H2O + NAD+ + Succinic semialdehyde <=> 2 H+ + NADH + Succinate  (cytoplasm)
   Genes: Y976_RS0125615 or Y976_RS05875 or WP_004146794.1

15. succinate-semialdehyde dehydrogenase (NADP), reversible, EC 1.2.1.16
   H2O + NADP+ + Succinic semialdehyde <=> 2 H+ + NADPH + Succinate  (cytoplasm)
   Genes: Y976_RS04185

Genes: Y976_RS07950, Y976_RS15925, Y976_RS20665, WP_002908205.1, Y976_RS19225, Y976_RS18985, Y976_RS04285, WP_004152018.1, Y976_RS03570, WP_004151338.1, Y976_RS03560, Y976_RS04125, Y976_RS04120, Y976_RS19235, Y976_RS00240, Y976_RS21165, WP_002908202.1, Y976_RS19215, WP_004159719.1, Y976_RS23875, Y976_RS22705, WP_004151181.1, Y976_RS19245, Y976_RS0125615, Y976_RS05875, WP_004146794.1, Y976_RS04185

Subsystem: Butanoate metabolism